AGORA2 Enterococcus faecalis B4411: Valine, leucine, and isoleucine metabolism
Organism: Enterococcus faecalis B4411
14 reactions and 7 genes.

1. (S)-2-methylbutanoyl-CoA:enzyme N6-(dihydrolipoyl)lysine S-(2-methylbutanoyl)transferase (2MEBCOADH), EC 2.3.1.168
   2-methylbutanoyl-CoA(4-) + dihydrolipoamide <=> S-(2-Methylbutanoyl)-dihydrolipoamide + Coenzyme A  (cytosol)
   Genes: SQI_RS13850
   MetaNetX MNXR80058

2. 3-methylbutanoyl-CoA:enzyme N6-(dihydrolipoyl)lysine (3MEBCOADH), EC 2.3.1.168
   dihydrolipoamide + Isovaleryl-CoA <=> S-(2-Methylbutanoyl)-dihydrolipoamide + Coenzyme A  (cytosol)
   Genes: SQI_RS13850
   MetaNetX MNXR80105

3. LPAMMBT2, EC 1.2.4.4
   2-Methyl-1-hydroxybutyl-TPP + lipoamide <=> S-(2-Methylbutanoyl)-dihydrolipoamide + Thiamine diphosphate  (cytosol)
   Genes: SQI_RS13860 and SQI_RS13855
   MetaNetX MNXR80309

4. Branched-chain alpha-keto acid dehydrogenase, E1 component, beta subunit (EC 1.2.4.4) (3MOBDC2)
   3-methyl-2-oxobutanoate + proton + Thiamine diphosphate => 2-Methyl-1-hydroxypropyl-TPP + Carbon dioxide  (cytosol)
   Genes: SQI_RS13860 and SQI_RS13855
   MetaNetX MNXR75110

5. LPAMMPT, EC 1.2.4.4
   2-Methyl-1-hydroxypropyl-TPP + lipoamide <=> S-(2-Methylpropanoyl)-dihydrolipoamide + Thiamine diphosphate  (cytosol)
   Genes: SQI_RS13860 and SQI_RS13855
   MetaNetX MNXR80306

6. 2-methylpropanoyl-coa[c]:enzyme N6-(dihydrolipoyl)lysine (DHLCOALT), EC 2.3.1.168
   dihydrolipoamide + isobutyryl-CoA(4-) <=> S-(2-Methylpropanoyl)-dihydrolipoamide + Coenzyme A  (cytosol)
   Genes: SQI_RS13850
   MetaNetX MNXR79575

7. 3 methyl 2 oxopentanoate decarboxylase (3MOPDC2), EC 1.2.4.4
   3-methyl-2-oxopentanoate + proton + Thiamine diphosphate => 2-Methyl-1-hydroxybutyl-TPP + Carbon dioxide  (cytosol)
   Genes: SQI_RS13860 and SQI_RS13855
   MetaNetX MNXR80308

8. 4-methyl-2-oxopentanoate decarboxylase (4MOPDC2), EC 1.2.4.4
   4-methyl-2-oxopentanoate + proton + Thiamine diphosphate => 3-Methyl-1-hydroxybutyl-TPP + Carbon dioxide  (cytosol)
   Genes: SQI_RS13855 and SQI_RS13860
   MetaNetX MNXR75112

9. LPAMMBT, EC 1.2.4.4
   3-Methyl-1-hydroxybutyl-TPP + lipoamide <=> S-(3-Methylbutanoyl)-dihydrolipoamide + Thiamine diphosphate  (cytosol)
   Genes: SQI_RS13860 and SQI_RS13855
   MetaNetX MNXR80307

10. pyruvatethiamin diphosphate acetaldehydetransferase (ACLS_a), EC 2.2.1.6
   proton + Pyruvate + Thiamine diphosphate => Carbon dioxide + Hydroxy ethyl Thiamin diphosphate  (cytosol)
   Genes: SQI_RS11710 or (SQI_RS12405 and SQI_RS12400)
   MetaNetX MNXR73600

11. Lipoamide synthase (LPAMS), EC 1.2.4.1
   S-Acetyldihydrolipoamide + Thiamine diphosphate => Hydroxy ethyl Thiamin diphosphate + lipoamide  (cytosol)
   Genes: SQI_RS12400 and SQI_RS12405
   MetaNetX MNXR79609

12. Isoleucine Transaminase (ILETA), EC 2.6.1.42
   2-Oxoglutarate + L-isoleucine <=> 3-methyl-2-oxopentanoate + L-glutamate  (cytosol)
   Genes: 1157406.3.2122_18.peg
   Rhea 24804; KEGG R02199; MetaNetX MNXR96228

13. Leucine Transaminase (LEUTA), EC 2.6.1.42, 2.6.1.6, 2.6.1.67
   2-Oxoglutarate + L-leucine <=> 4-methyl-2-oxopentanoate + L-glutamate  (cytosol)
   Genes: 1157406.3.2122_18.peg
   Rhea 18324; KEGG R01090; MetaNetX MNXR96229

14. Valine Transaminase (VALTA), EC 2.6.1.42, 2.6.1.6
   2-Oxoglutarate + L-valine <=> 3-methyl-2-oxobutanoate + L-glutamate  (cytosol)
   Genes: 1157406.3.2122_18.peg
   KEGG R01214; MetaNetX MNXR96230

Genes: SQI_RS13850, SQI_RS13860, SQI_RS13855, SQI_RS11710, SQI_RS12405, SQI_RS12400, 1157406.3.2122_18.peg